A KEGG organism pathway
Organism: Corynebacterium ulcerans 05146 (Prokaryotes > Bacteria > Actinomycetota > Corynebacterium)
Genes are placed on KEGG's reference pathway by orthology. The organism may not use every step.
Only part of this genome's gene assignments is listed here.

Reactions:
- 5-Aminopentanoate <=> 5-Oxopentanoate. 5-Aminopentanoate + 2-Oxoglutarate <=> 5-Oxopentanoate + L-Glutamate (R02274, EC 2.6.1.48). Catalysed by 4-aminobutyrate aminotransferase / (S)-3-amino-2-methylpropionate transaminase / 5-aminovalerate transaminase: gabT (Cul05146_2289).
- 5-Oxopentanoate <=> Glutarate. 5-Oxopentanoate + NAD+ + H2O <=> Glutarate + NADH + H+ (R02401, EC 1.2.1.20). Catalysed by succinate-semialdehyde dehydrogenase / glutarate-semialdehyde dehydrogenase: gabD (Cul05146_0739), Cul05146_2132, Cul05146_2288, Cul05146_2291.
- Enzyme N6-(dihydrolipoyl)lysine => Enzyme N6-(lipoyl)lysine. Enzyme N6-(dihydrolipoyl)lysine + NAD+ <=> Enzyme N6-(lipoyl)lysine + NADH + H+ (R07618, EC 1.8.1.4). Catalysed by dihydrolipoyl dehydrogenase: lpd (Cul05146_0306).

This pathway is Lysine degradation - Corynebacterium ulcerans 05146.
KEGG pathway cuz00310
Class: Metabolism > Amino acid metabolism
